GCA_029023785.1 (dienerlab/2026_strain_course): PWY-8440
Organism: an organism or community that the file does not name
17 reactions and 6 genes.

reaction | equation | compartment | EC | gene rule | PMID
rxn01138_c0: Adenosine:phosphate alpha-D-ribosyltransferase | Phosphate + Adenosine <-> Adenine + Ribose 1-phosphate | cytosol | 2.4.2.1 | CP118955_1_48 or CP118955_1_49 | -
rxn01859_c0: Deoxyadenosine:orthophosphate ribosyltransferase | Phosphate + Deoxyadenosine <-> Adenine + deoxyribose-1-phosphate | cytosol | 2.4.2.1 | CP118955_1_48 or CP118955_1_49 | -
rxn01446_c0: Deoxyguanosine:orthophosphate ribosyltransferase | Phosphate + Deoxyguanosine <-> Guanine + deoxyribose-1-phosphate | cytosol | 2.4.2.2, 2.4.2.4 | CP118955_1_40 or CP118955_1_48 or CP118955_1_49 | -
rxn01548_c0: guanosine:phosphate alpha-D-ribosyltransferase | Phosphate + Guanosine <-> Ribose 1-phosphate + Guanine | cytosol | 2.4.2.1 | CP118955_1_48 or CP118955_1_49 | -
rxn01358_c0: inosine:phosphate alpha-D-ribosyltransferase | Phosphate + Inosine <-> Ribose 1-phosphate + HYXN | cytosol | 2.4.2.1 | CP118955_1_48 or CP118955_1_49 | -
rxn01985_c0: Deoxyinosine:orthophosphate ribosyltransferase | Phosphate + Deoxyinosine <-> HYXN + deoxyribose-1-phosphate | cytosol | 2.4.2.2, 2.4.2.4 | CP118955_1_40 or CP118955_1_48 or CP118955_1_49 | -
rxn01799_c0: deoxyuridine:orthophosphate 2-deoxy-D-ribosyltransferase | Phosphate + Deoxyuridine <-> Uracil + deoxyribose-1-phosphate | cytosol | 2.4.2.2, 2.4.2.4 | CP118955_1_40 or CP118955_1_48 or CP118955_1_49 | -
rxn01684_c0: purine-nucleoside:phosphate ribosyltransferase | Phosphate + Nebularine <-> Ribose 1-phosphate + Purine | cytosol | 2.4.2.1 | CP118955_1_48 or CP118955_1_49 | -
rxn01305_c0: 1,2-Ethanediol:NAD+ oxidoreductase | NAD + 1,2-Ethanediol <-> H+ + NADH + Glycolaldehyde | cytosol | 1.1.1.77 | CP118955_1_213 | -
rxn01615_c0: Propane-1,2-diol:NAD+ oxidoreductase | NAD + 1,2-Propanediol <-> H+ + NADH + L-Lactaldehyde | cytosol | 1.1.1.77 | CP118955_1_213 | -
rxn01620_c0: L-Fuculose-1-phosphate lactaldehyde-lyase | L-Fuculose1-phosphate <-> Glycerone-phosphate + L-Lactaldehyde | cytosol | 4.1.2.17 | CP118955_1_1594 | -
rxn15317_c0: (S)-Propane-1,2-diol:NAD+ oxidoreductase | NAD + (2S)-propane-1,2-diol <-> H+ + NADH + L-Lactaldehyde | cytosol | 1.1.1.77 | CP118955_1_213 | -
rxn01646_c0: N-Ribosylnicotinamide:orthophosphate ribosyltransferase | Phosphate + N-Ribosylnicotinamide -> H+ + Ribose 1-phosphate + Nicotinamide | cytosol | 2.4.2.1 | CP118955_1_48 or CP118955_1_49 | -
rxn01647_c0: Nicotinate D-ribonucleoside:orthophosphate ribosyltransferase | Phosphate + Nicotinate D-ribonucleoside -> H+ + Ribose 1-phosphate + Niacin | cytosol | 2.4.2.1 | CP118955_1_48 or CP118955_1_49 | -
rxn01649_c0: Xanthosine:orthophosphate ribosyltransferase | Phosphate + Xanthosine -> Ribose 1-phosphate + XAN | cytosol | 2.4.2.1 | CP118955_1_48 or CP118955_1_49 | -
rxn02209_c0: (R)-Propane-1,2-diol:NAD+ oxidoreductase | NAD + (R)-1,2-Propanediol <-> H+ + NADH + D-Lactaldehyde | cytosol | 1.1.1.77 | CP118955_1_213 | -
rxn10594_c0: ribose 1,5-bisphosphate isomerase | Ribose 1,5-bisphosphate <-> 2 H+ + D-Ribulose 1,5-bisphosphate | cytosol | 5.3.1.29 | CP118955_1_889 | -

Genes: CP118955_1_48, CP118955_1_49, CP118955_1_213, CP118955_1_40, CP118955_1_1594, CP118955_1_889